One subsystem of Path2Models BMID000000140268, a genome-scale metabolic model of Salmonella enterica subsp. enterica serovar Typhi str. Ty2: 14 reactions and 23 genes.
The model assigns no subsystems; reactions are grouped by the KEGG pathway of their KEGG reaction, so a group may be only a fragment of its pathway. Arrows are two-way because the pipeline did not curate directions.

- H(+) + UDP-N-acetylmuramoyl-L-alanyl-D-glutamyl-6-carboxy-L-lysyl-D-alanyl-D-alanine + ADP + phosphate <-> UDP-N-acetylmuramoyl-L-alanyl-D-gamma-glutamyl-meso-2,6-diaminoheptanedioate(4-) + ATP + D-alanyl-D-alanine in the intracellular. UDP-N-acetylmuramoyl-L-alanyl-D-glutamyl-meso-2,6-diaminoheptanedioate:D-alanyl-D-alanine ligase(ADP-forming) (EC 6.3.2.10, 6.3.2.15), encoded by t0128 or MetaCyc_GH9O_157_MONOMER. KEGG R04617.
- H(+) + D-alanyl-D-alanine + ADP + phosphate <-> 2 D-alanine zwitterion + ATP in the intracellular. D-alanine:D-alanine ligase (ADP-forming) (EC 6.3.2.4), encoded by t0134 or t2484 or MetaCyc_GH9O_163_MONOMER or MetaCyc_GH9O_3205_MONOMER. KEGG R01150.
- H(+) + ADP + UDP-N-acetyl-alpha-D-muramoyl-L-alanyl-gamma-D-glutamyl-L-lysyl-D-alanyl-D-alanine + phosphate <-> ATP + D-alanyl-D-alanine + UDP-N-acetylmuramoyl-L-alanyl-D-gamma-glutamyl-L-lysine(3-) in the intracellular. UDP-N-acetylmuramoyl-L-alanyl-D-glutamyl-L-lysine:alanyl-D-alanine ligase (ADP-forming) (EC 6.3.2.10), encoded by t0128. KEGG R04573.
- H(+) + UDP-N-acetylmuramoyl-L-alanyl-D-gamma-glutamyl-meso-2,6-diaminoheptanedioate(4-) + ADP + phosphate <-> ATP + meso-2,6-diaminopimelic acid dizwitterion + UDP-N-acetylmuramoyl-L-alanyl-D-glutamate(4-) in the intracellular. UDP-N-acetylmuramoyl-L-alanyl-D-glutamate:(L)-meso-2,6-diaminoheptanedioate gamma-ligase (ADP-forming) (EC 6.3.2.13), encoded by t0127 or MetaCyc_GH9O_156_MONOMER. KEGG R02788.
- H(+) + ADP + phosphate + UDP-N-acetylmuramoyl-L-alanyl-D-glutamate(4-) <-> UDP-N-acetylmuramoyl-L-alaninate(3-) + ATP + D-glutamate in the intracellular. UDP-N-acetylmuramoyl-L-alanine:D-glutamate ligase(ADP-forming) (EC 6.3.2.9), encoded by t0130 or MetaCyc_GH9O_159_MONOMER. KEGG R02783.
- H(+) + UDP-N-acetylmuramoyl-L-alaninate(3-) + ADP + phosphate <-> ATP + L-alanine zwitterion + UDP-N-acetyl-alpha-D-muramate in the intracellular. UDP-N-acetylmuramate:L-alanine ligase (ADP-forming) (EC 6.3.2.8), encoded by t0133 or MetaCyc_GH9O_162_MONOMER. KEGG R03193.
- H(+) + NADH(2-) + UDP-N-acetyl-3-O-(1-carboxylatovinyl)-alpha-D-glucosamine <-> UDP-N-acetyl-alpha-D-muramate + NAD(+) in the intracellular. UDP-N-acetylmuramate:NADP+ oxidoreductase (EC 1.1.1.158), encoded by t3489. KEGG R03191.
- H(+) + UDP-N-acetyl-3-O-(1-carboxylatovinyl)-alpha-D-glucosamine + NADPH <-> NADP(+) + UDP-N-acetyl-alpha-D-muramate in the intracellular. UDP-N-acetylmuramate:NADP+ oxidoreductase (EC 1.1.1.158), encoded by t3489 or MetaCyc_GH9O_5114_MONOMER. KEGG R03192.
- H2O + Undecaprenyl diphosphate <-> H(+) + ditrans,octacis-undecaprenyl phosphate + phosphate in the intracellular. undecaprenyl-diphosphate phosphohydrolase (EC 3.6.1.27), encoded by t3125 or MetaCyc_GH9O_2623_MONOMER or MetaCyc_GH9O_3990_MONOMER. KEGG R05627.
- undecaprenyldiphosphonato-N-acetylmuramoyl-L-alanyl-D-gamma-glutamyl-L-lysyl-D-alanyl-D-alanine + UMP(2-) <-> UDP-N-acetyl-alpha-D-muramoyl-L-alanyl-gamma-D-glutamyl-L-lysyl-D-alanyl-D-alanine + ditrans,octacis-undecaprenyl phosphate in the intracellular. UDPMurAc(oyl-L-Ala-D-gamma-Glu-L-Lys-D-Ala-D-Ala):undecaprenyl-phosphate phospho-N-acetylmuramoyl-pentapeptide-transferase (EC 2.7.8.13), encoded by t0129. KEGG R05629.
- UDP-N-acetylmuramoyl-L-alanyl-D-glutamyl-6-carboxy-L-lysyl-D-alanyl-D-alanine + ditrans,octacis-undecaprenyl phosphate <-> N-acetylmuramoyl-L-alanyl-D-glutamyl-meso-2,6-diaminopimelyl-D-alanyl-D-alanine-diphosphoundecaprenol + UMP(2-) in the intracellular. UDP-N-acetylmuramoyl-L-alanyl-gamma-D-glutamyl-meso-2,6-diaminopimeloyl-D-alanyl-D-alanine:undecaprenyl-phosphate phospho-N-acetylmuramoyl-pentapeptide-transferase (EC 2.7.8.13), encoded by t0129 or MetaCyc_GH9O_158_MONOMER. KEGG R05630.
- H(+) + N-acetylmuramoyl-L-alanyl-D-glutamyl-meso-2,6-diaminopimelyl-D-alanyl-D-alanine-diphosphoundecaprenyl-N-acetylglucosamine + UDP <-> N-acetylmuramoyl-L-alanyl-D-glutamyl-meso-2,6-diaminopimelyl-D-alanyl-D-alanine-diphosphoundecaprenol + UDP-N-acetyl-alpha-D-glucosamine(2-) in the intracellular. UDP-N-acetyl-D-glucosamine:undecaprenyl-diphospho-N-acetylmuramoyl-L-alanyl-gamma-D-glutamyl-meso-2,6-diaminopimeloyl-D-alanyl-D-alanine 4-beta-N-acetylglucosaminlytransferase (EC 2.4.1.227), encoded by t0132 or MetaCyc_GH9O_161_MONOMER. KEGG R05032, R06174.
- UDP-N-acetyl-alpha-D-glucosamine(2-) + phosphoenolpyruvate <-> UDP-N-acetyl-3-O-(1-carboxylatovinyl)-alpha-D-glucosamine + phosphate in the intracellular. Phosphoenolpyruvate:UDP-N-acetyl-D-glucosamine 1-carboxyvinyl-transferase (EC 2.5.1.7), encoded by t3224 or MetaCyc_GH9O_4114_MONOMER. KEGG R00660.
- H(+) + undecaprenyldiphosphonato-N-acetyl-(N-acetylglucosaminyl)muramoyl-L-alanyl-gamma-D-glutamyl-L-lysyl-D-alanyl-D-alanine + UDP <-> undecaprenyldiphosphonato-N-acetylmuramoyl-L-alanyl-D-gamma-glutamyl-L-lysyl-D-alanyl-D-alanine + UDP-N-acetyl-alpha-D-glucosamine(2-) in the intracellular. UDP-N-acetyl-D-glucosamine:N-acetyl-alpha-D-muramyl(oyl-L-Ala-gamma-D-Glu-L-Lys-D-Ala-D-Ala)-diphosphoundecaprenol 4-beta-N-acetylglucosaminlytransferase (EC 2.4.1.227), encoded by t0132 or MetaCyc_GH9O_161_MONOMER. KEGG R05662, R06173.

Subsystem: Peptidoglycan biosynthesis